Sulfur metabolism - Cupriavidus sp. Agwp_2
KEGG pathway cupa00920
Organism: Cupriavidus sp. Agwp_2 (Prokaryotes > Bacteria > Betaproteobacteria > Cupriavidus)
Derived from the reference map by orthology, which does not show that the pathway is active here.
Class: Metabolism > Energy metabolism

Assimilatory sulfate reduction, sulfate => H2S (module M00176, complete in this genome):
1) Sulfate <=> Adenylyl sulfate. ATP + Sulfate <=> Diphosphate + Adenylyl sulfate (R00529, EC 2.7.7.4). Catalysed by bifunctional enzyme CysN/CysC: cysN (LPA45_24140); sulfate adenylyltransferase subunit 1: LPA45_13845; sulfate adenylyltransferase subunit 2: cysD (LPA45_13850), cysD (LPA45_24135).
2) Adenylyl sulfate => 3'-Phosphoadenylyl sulfate. ATP + Adenylyl sulfate <=> ADP + 3'-Phosphoadenylyl sulfate (R00509, EC 2.7.1.25). Catalysed by bifunctional enzyme CysN/CysC: cysN.
3) 3'-Phosphoadenylyl sulfate => Sulfite. Thioredoxin + 3'-Phosphoadenylyl sulfate <=> Thioredoxin disulfide + Sulfite + Adenosine 3',5'-bisphosphate (R02021, EC 1.8.4.8). Catalysed by phosphoadenosine phosphosulfate reductase: LPA45_13855.
4) Sulfite <=> Hydrogen sulfide. Hydrogen sulfide + 3 NADP+ + 3 H2O <=> Sulfite + 3 NADPH + 3 H+ (R00858, EC 1.8.1.2). Catalysed by sulfite reductase (NADPH) flavoprotein alpha-component: LPA45_26555; sulfite reductase (NADPH) hemoprotein beta-component: LPA45_09690, LPA45_13865.

Dimethylsulfoniopropionate (DMSP) degradation, demethylation pathway, DMSP => methanethiol (module M00990, partly present):
1) S,S-Dimethyl-beta-propiothetin => 3-(Methylthio)propanoate. Reaction R10333. No gene is listed for this step.
2) 3-(Methylthio)propanoate => 3-(Methylthio)propanoyl-CoA. ATP + 3-(Methylthio)propanoate + CoA <=> AMP + Diphosphate + 3-(Methylthio)propanoyl-CoA (R10820, EC 6.2.1.44). Catalysed by 3-(methylthio)propionyl---CoA ligase: LPA45_06805, LPA45_21135, LPA45_32615, LPA45_32975.
3) 3-(Methylthio)propanoyl-CoA => 3-(Methylthio)acryloyl-CoA. 3-(Methylthio)propanoyl-CoA + Acceptor <=> 3-(Methylthio)acryloyl-CoA + Reduced acceptor (R11130, EC 1.3.99.41). Catalysed by 3-(methylsulfanyl)propanoyl-CoA dehydrogenase: LPA45_02160, LPA45_20520.
4) 3-(Methylthio)acryloyl-CoA => Methanethiol + Acetaldehyde. Reaction R10936. No gene is listed for this step.

Further reactions:
- L-Serine => O-Acetyl-L-serine. L-Serine + Acetyl-CoA <=> O-Acetyl-L-serine + CoA (R00586, EC 2.3.1.30). Catalysed by serine O-acetyltransferase: cysE (LPA45_05600).
- Thiosulfate => Sulfate. Thiosulfate + 5 H2O + 8 Ferricytochrome c <=> 2 Sulfate + 8 Ferrocytochrome c + 10 H+ (R10151). Catalysed by L-cysteine S-thiosulfotransferase: soxA (LPA45_16865); L-cysteine S-thiosulfotransferase: soxX (LPA45_16860); S-sulfosulfanyl-L-cysteine sulfohydrolase: soxB (LPA45_16850); sulfane dehydrogenase subunit SoxC: soxC (LPA45_16895), soxC (LPA45_28315); sulfur-oxidizing protein SoxY: soxY (LPA45_16880); sulfur-oxidizing protein SoxZ: soxZ (LPA45_16875); S-disulfanyl-L-cysteine oxidoreductase SoxD: LPA45_16890, LPA45_28320.
- Hydrogen sulfide => Sulfur. Hydrogen sulfide + 2 Ferricytochrome c <=> Sulfur + 2 Ferrocytochrome c + 2 H+ (R09499, EC 1.8.2.3). Catalysed by sulfide dehydrogenase [flavocytochrome c] flavoprotein chain: LPA45_16910.
- Sulfate <=> Adenylyl sulfate. ADP + Sulfate <=> Orthophosphate + Adenylyl sulfate (R00530, EC 2.7.7.5). Catalysed by sulfate adenylyltransferase (ADP) / ATP adenylyltransferase: LPA45_09560.
- O-Succinyl-L-homoserine + Hydrogen sulfide => Succinate + L-Homocysteine. O-Succinyl-L-homoserine + Hydrogen sulfide <=> L-Homocysteine + Succinate (R01288, EC 2.5.1.-). Catalysed by O-succinylhomoserine sulfhydrylase: LPA45_12000.
- Methanethiol => Hydrogen sulfide. Methanethiol + Oxygen + H2O <=> Hydrogen sulfide + Formaldehyde + Hydrogen peroxide (R01851, EC 1.8.3.4). Catalysed by methanethiol oxidase: LPA45_21765.
- Thiosulfate => Sulfite. Thiosulfate + Cyanide ion <=> Sulfite + Thiocyanate (R01931, EC 2.8.1.1). Catalysed by thiosulfate/3-mercaptopyruvate sulfurtransferase: LPA45_12605.
- L-Homoserine => O-Succinyl-L-homoserine. Succinyl-CoA + L-Homoserine <=> CoA + O-Succinyl-L-homoserine (R01777, EC 2.3.1.46). Catalysed by homoserine O-acetyltransferase/O-succinyltransferase: LPA45_00845.
- Alkanesulfonate => Sulfite. Alkanesulfonate + Reduced FMN + Oxygen <=> Aldehyde + FMN + Sulfite + H2O (R07210, EC 1.14.14.5). Catalysed by FMN reductase: ssuE (LPA45_10265); alkanesulfonate monooxygenase: ssuD (LPA45_10255), LPA45_29535.
- Methanesulfonic acid => Sulfite. Methanesulfonic acid + Reduced FMN + Oxygen <=> FMN + Sulfite + H2O + Formaldehyde (R10206, EC 1.14.14.34, 1.14.14.5). Catalysed by FMN reductase: ssuE; alkanesulfonate monooxygenase: ssuD, LPA45_29535.

Other genes on the map:
- LPA45_10270: sulfate ABC transporter substrate-binding protein [K23163]
- cysT (LPA45_10230): (GenBank) sulfate ABC transporter permease subunit CysT [K02046]
- cysW (LPA45_10225): (GenBank) sulfate ABC transporter permease subunit CysW [K02047]
- LPA45_10220: sulfate ABC transporter ATP-binding protein [K02045; EC 7.3.2.3]
- tauA (LPA45_29320): (GenBank) taurine ABC transporter substrate-binding protein [K15551]
- LPA45_29310: ABC transporter permease subunit [K15552]
- LPA45_29315: ATP-binding cassette domain-containing protein [K10831; EC 7.6.2.7]
- LPA45_10260: sulfonate ABC transporter substrate-binding protein [K15553]
- LPA45_10925: ABC transporter substrate-binding protein [K15553]
- LPA45_19440: ABC transporter substrate-binding protein [K15553]
- LPA45_24535: aliphatic sulfonate ABC transporter substrate-binding protein [K15553]
- LPA45_28205: ABC transporter substrate-binding protein [K15553]
- LPA45_28310: ABC transporter substrate-binding protein [K15553]
- LPA45_28330: ABC transporter substrate-binding protein [K15553]
- LPA45_29530: ABC transporter substrate-binding protein [K15553]
- ssuC (LPA45_10250): (GenBank) aliphatic sulfonate ABC transporter permease SsuC [K15554]
- LPA45_10915: ABC transporter permease [K15554]
- LPA45_28200: ABC transporter permease [K15554]
- LPA45_28300: ABC transporter permease [K15554]
- LPA45_28305: ABC transporter permease [K15554]
- LPA45_28340: ABC transporter permease [K15554]
- LPA45_29525: ABC transporter permease subunit [K15554]
- LPA45_10245: ATP-binding cassette domain-containing protein [K15555; EC 7.6.2.14]
- LPA45_10920: ABC transporter ATP-binding protein [K15555; EC 7.6.2.14]
- LPA45_28195: ABC transporter ATP-binding protein [K15555; EC 7.6.2.14]
- LPA45_28335: ABC transporter ATP-binding protein [K15555; EC 7.6.2.14]
- LPA45_29520: ABC transporter ATP-binding protein [K15555; EC 7.6.2.14]
- LPA45_08685: cysteine synthase
- cysK (LPA45_26850): (GenBank) cysteine synthase

Modules complete in this genome:
- Cysteine biosynthesis, serine => cysteine (M00021)
- Assimilatory sulfate reduction, sulfate => H2S (M00176)
- Sulfur oxidation, SOX system, thiosulfate => sulfate (M00595)
